One carbon pool by folate in an organism or community that the file does not name
Subsystem of SRR9220463.asm1 (Gibbons-Lab/2021_microbiome_course_data), a genome-scale metabolic model of an organism or community that the file does not name. It holds 3 reactions and 5 genes.
The model file names no subsystems; reactions are grouped by the subsystem or pathway that their identifiers have in BiGG, VMH, KEGG or MetaCyc, so a group may be only a fragment of its pathway.

- 7,8-Dihydrofolate + H+ + Nicotinamide adenine dinucleotide - reduced → Nicotinamide adenine dinucleotide + 5,6,7,8-Tetrahydrofolate in the cytosol. Dihydrofolate reductase (NAD+) (EC 1.5.1.3), encoded by k141_159_215 or k141_254_174. KEGG R00936; MetaNetX MNXR97402.
- S Aminomethyldihydrolipoylprotein CH6NS2X + 5,6,7,8-Tetrahydrofolate → Dihydrolipolprotein H2S2X + 5,10-Methylenetetrahydrofolate + Ammonium in the cytosol. Glycine cleavage complex (EC 2.1.2.10), encoded by k141_254_81 or (k141_254_81 and k141_254_82). KEGG R04125; MetaNetX MNXR100068.
- N1-(5-Phospho-D-ribosyl)glycinamide + H2O + 5,10-Methenyltetrahydrofolate → N2-Formyl-N1-(5-phospho-D-ribosyl)glycinamide + 2 H+ + 5,6,7,8-Tetrahydrofolate in the cytosol. FGFT_1, encoded by k141_186_8.